# Biosynthesis of secondary metabolites - Lactococcus protaetiae (part 2 of 2)
KEGG pathway lack01110
Organism: Lactococcus protaetiae (Prokaryotes > Bacteria > Bacilli > Lactococcus)
Genes are placed on KEGG's reference pathway by orthology. The organism may not use every step.

## Further reactions
trans,trans-Farnesyl diphosphate <=> di-trans,poly-cis-Undecaprenyl diphosphate. trans,trans-Farnesyl diphosphate + 8 Isopentenyl diphosphate <=> di-trans,poly-cis-Undecaprenyl diphosphate + 8 Diphosphate (R06447, EC 2.5.1.31). Catalysed by undecaprenyl diphosphate synthase: FLP15_01285.
Acyl-carrier protein + Malonyl-CoA <=> Malonyl-[acyl-carrier protein]. Malonyl-CoA + Acyl-carrier protein <=> CoA + Malonyl-[acyl-carrier protein] (R01626, EC 2.3.1.39). Catalysed by [acyl-carrier-protein] S-malonyltransferase: fabD (FLP15_06745).
Acetyl-CoA <=> Malonyl-CoA. ATP + Acetyl-CoA + HCO3- <=> ADP + Orthophosphate + Malonyl-CoA (R00742, EC 6.4.1.2). Catalysed by acetyl-CoA carboxylase, biotin carboxylase subunit: accC (FLP15_06770); acetyl-CoA carboxylase carboxyl transferase subunit alpha: FLP15_06780; acetyl-CoA carboxylase carboxyl transferase subunit beta: FLP15_06775; acetyl-CoA carboxylase biotin carboxyl carrier protein: FLP15_06760.
Malonyl-CoA <=> Dodecanoyl-[acyl-carrier protein]. Malonyl-CoA + Acetyl-CoA <=> Dodecanoyl-[acyl-carrier protein] (R11671). Catalysed by 3-oxoacyl-[acyl-carrier protein] reductase: FLP15_06825; enoyl-[acyl-carrier protein] reductase I: fabI (FLP15_05475); [acyl-carrier-protein] S-malonyltransferase: fabD.
Pyruvate <=> Phosphoenolpyruvate. ATP + Pyruvate <=> ADP + Phosphoenolpyruvate (R00200, EC 2.7.1.40). Catalysed by pyruvate kinase: pyk (FLP15_08185).
Pyruvate <=> Acetyl-CoA. Pyruvate + CoA + NAD+ <=> Acetyl-CoA + CO2 + NADH + H+ (R00209, EC 1.2.1.104). Catalysed by pyruvate dehydrogenase E1 component subunit alpha: FLP15_02710; pyruvate dehydrogenase E1 component subunit beta: FLP15_02705; dihydrolipoyl dehydrogenase: lpdA; pyruvate dehydrogenase E2 component (dihydrolipoyllysine-residue acetyltransferase): FLP15_02700.
Pyruvate <=> Acetyl-CoA. 2 Reduced ferredoxin + Acetyl-CoA + CO2 + 2 H+ <=> 2 Oxidized ferredoxin + Pyruvate + CoA (R01196, EC 1.2.7.1). Catalysed by pyruvate-ferredoxin/flavodoxin oxidoreductase: nifJ (FLP15_05020).
(S)-2-Acetolactate <=> (R)-Acetoin. (S)-2-Acetolactate <=> (R)-Acetoin + CO2 (R02948, EC 4.1.1.5). Catalysed by acetolactate decarboxylase: FLP15_08710, budA (FLP15_08815).
L-Valine <=> 3-Methyl-2-oxobutanoic acid. L-Valine + Pyruvate <=> 3-Methyl-2-oxobutanoic acid + L-Alanine (R01215, EC 2.6.1.66). Catalysed by alanine-synthesizing transaminase: FLP15_03545.
2-Oxoglutarate <=> Succinyl-CoA. 2-Oxoglutarate + CoA + NAD+ <=> Succinyl-CoA + CO2 + NADH + H+ (R08549, EC 1.2.1.105). Catalysed by dihydrolipoyl dehydrogenase: lpdA.
L-Glutamate <=> 2-Oxoglutarate. 2 L-Glutamate + NADP+ <=> L-Glutamine + 2-Oxoglutarate + NADPH + H+ (R00114, EC 1.4.1.13). Catalysed by glutamate synthase (NADPH) small chain: FLP15_09350.
L-Glutamate <=> L-Glutamyl 5-phosphate. ATP + L-Glutamate <=> ADP + L-Glutamyl 5-phosphate (R00239, EC 2.7.2.11). Catalysed by glutamate 5-kinase: proB (FLP15_11045).
L-Glutamate <=> N-Acetyl-L-glutamate. Acetyl-CoA + L-Glutamate <=> CoA + N-Acetyl-L-glutamate (R00259, EC 2.3.1.1). Catalysed by glutamate N-acetyltransferase / amino-acid N-acetyltransferase: argJ (FLP15_08730).
N-Acetyl-L-glutamate <=> N-Acetyl-L-glutamate 5-phosphate. ATP + N-Acetyl-L-glutamate <=> ADP + N-Acetyl-L-glutamate 5-phosphate (R02649, EC 2.7.2.8). Catalysed by acetylglutamate kinase: argB (FLP15_08740).
Uroporphyrinogen I <=> Coproporphyrinogen I. Uroporphyrinogen I <=> Coproporphyrinogen I + 4 CO2 (R04972, EC 4.1.1.37). Catalysed by uroporphyrinogen decarboxylase: hemE.
Coproporphyrinogen III <=> Coproporphyrin III. Coproporphyrinogen III + 3 Oxygen <=> Coproporphyrin III + 3 Hydrogen peroxide (R04178, EC 1.3.3.15). Catalysed by protoporphyrinogen/coproporphyrinogen III oxidase: hemY.
3-Phospho-D-glycerate <=> 3-Phospho-D-glyceroyl phosphate. ATP + 3-Phospho-D-glycerate <=> ADP + 3-Phospho-D-glyceroyl phosphate (R01512, EC 2.7.2.3). Catalysed by phosphoglycerate kinase: FLP15_04105.
3-Phospho-D-glycerate <=> 3-Phosphonooxypyruvate. 3-Phospho-D-glycerate + NAD+ <=> 3-Phosphonooxypyruvate + NADH + H+ (R01513, EC 1.1.1.95). Catalysed by D-3-phosphoglycerate dehydrogenase / 2-oxoglutarate reductase: FLP15_08125.
L-Serine <=> Pyruvate. L-Serine <=> Pyruvate + Ammonia (R00220, EC 4.3.1.17, 4.3.1.19). Catalysed by L-serine dehydratase: sdaAA (FLP15_10740), sdaAB (FLP15_10745); threonine dehydratase: ilvA (FLP15_08820).
L-Cystathionine <=> L-Homocysteine. L-Cystathionine + H2O <=> L-Homocysteine + Ammonia + Pyruvate (R01286, EC 4.4.1.13). Catalysed by cysteine-S-conjugate beta-lyase: FLP15_07425.
2-(2'-Methylthio)ethylmalic acid <=> 3-(2'-Methylthio)ethylmalic acid (R08620, EC 4.2.1.170). Catalysed by 3-isopropylmalate/(R)-2-methylmalate dehydratase large subunit: leuC.
2-Oxo-5-methylthiopentanoic acid <=> Homomethionine. 2-Oxo-5-methylthiopentanoic acid + L-Amino acid <=> Homomethionine + 2-Oxo acid (R08622, EC 2.6.1.-). Catalysed by branched-chain amino acid aminotransferase: FLP15_09360.
L-Homocysteine <=> L-Methionine. 5-Methyltetrahydropteroyltri-L-glutamate + L-Homocysteine <=> Tetrahydropteroyltri-L-glutamate + L-Methionine (R04405, EC 2.1.1.14). Catalysed by 5-methyltetrahydropteroyltriglutamate--homocysteine methyltransferase: metE (FLP15_09230).
D-Glycerate <=> 2-Phospho-D-glycerate. D-Glycerate + ATP <=> 2-Phospho-D-glycerate + ADP (R08572, EC 2.7.1.165). Catalysed by glycerate 2-kinase: FLP15_10570.
2-Phospho-D-glycerate <=> Phosphoenolpyruvate. 2-Phospho-D-glycerate <=> Phosphoenolpyruvate + H2O (R00658, EC 4.2.1.11). Catalysed by enolase 1/2/3: FLP15_06130, FLP15_08640.
2-Phospho-D-glycerate <=> 3-Phospho-D-glycerate (R01518, EC 5.4.2.11). Catalysed by 2,3-bisphosphoglycerate-dependent phosphoglycerate mutase: FLP15_04555, FLP15_07500.
Ammonia <=> Carbamoyl phosphate. ATP + Ammonia + HCO3- <=> ADP + Carbamoyl phosphate + H2O (R00150, EC 2.7.2.2). Catalysed by carbamate kinase: arcC (FLP15_00740).
Ammonia <=> L-Glutamine. L-Glutamine + H2O <=> L-Glutamate + Ammonia (R00256, EC 3.5.1.2, 6.3.5.5). Catalysed by carbamoyl-phosphate synthase large subunit: carB; carbamoyl-phosphate synthase small subunit: carA; phosphoribosylformylglycinamidine synthase subunit PurQ / glutaminase: purQ (FLP15_07100).
L-Proline <=> (S)-1-Pyrroline-5-carboxylate. L-Proline + NAD+ <=> (S)-1-Pyrroline-5-carboxylate + NADH + H+ (R01248, EC 1.5.1.2). Catalysed by pyrroline-5-carboxylate reductase: FLP15_12605.
L-Proline <=> (S)-1-Pyrroline-5-carboxylate. L-Proline + NADP+ <=> (S)-1-Pyrroline-5-carboxylate + NADPH + H+ (R01251, EC 1.5.1.2). Catalysed by pyrroline-5-carboxylate reductase: FLP15_12605.
ATP + Glycerol <=> ADP + sn-Glycerol 3-phosphate (R00847, EC 2.7.1.30). Catalysed by glycerol kinase: glpK (FLP15_08030).
Links Triacylglycerol and 1,2-Diacyl-sn-glycerol. Triacylglycerol + H2O <=> 1,2-Diacyl-sn-glycerol + Fatty acid (R02250, EC 3.1.1.3). Catalysed by triacylglycerol lipase: FLP15_12130.
Phosphatidate <=> CDP-diacylglycerol. CTP + Phosphatidate <=> Diphosphate + CDP-diacylglycerol (R01799, EC 2.7.7.41). Catalysed by phosphatidate cytidylyltransferase: FLP15_01280.
Phosphatidate <=> 1-Acyl-sn-glycerol 3-phosphate. Phosphatidate + CoA <=> 1-Acyl-sn-glycerol 3-phosphate + Acyl-CoA (R02241, EC 2.3.1.51). Catalysed by 1-acyl-sn-glycerol-3-phosphate acyltransferase: FLP15_03230.
1,2-Diacyl-sn-glycerol <=> Phosphatidate. ATP + 1,2-Diacyl-sn-glycerol <=> ADP + Phosphatidate (R02240, EC 2.7.1.107). Catalysed by diacylglycerol kinase (ATP): FLP15_05005.
L-Glutamate 5-semialdehyde <=> L-Glutamyl 5-phosphate. L-Glutamate 5-semialdehyde + Orthophosphate + NADP+ <=> L-Glutamyl 5-phosphate + NADPH + H+ (R03313, EC 1.2.1.41). Catalysed by glutamate-5-semialdehyde dehydrogenase: FLP15_11040.
N-Acetyl-L-glutamate 5-semialdehyde <=> N-Acetyl-L-glutamate 5-phosphate. N-Acetyl-L-glutamate 5-semialdehyde + Orthophosphate + NADP+ <=> N-Acetyl-L-glutamate 5-phosphate + NADPH + H+ (R03443, EC 1.2.1.38). Catalysed by N-acetyl-gamma-glutamyl-phosphate reductase: FLP15_08725.
sn-Glycerol 3-phosphate <=> Glycerone phosphate. sn-Glycerol 3-phosphate + NAD+ <=> Glycerone phosphate + NADH + H+ (R00842, EC 1.1.1.94). Catalysed by glycerol-3-phosphate dehydrogenase (NAD(P)+): FLP15_08160.
sn-Glycerol 3-phosphate <=> Glycerone phosphate. sn-Glycerol 3-phosphate + NADP+ <=> Glycerone phosphate + NADPH + H+ (R00844, EC 1.1.1.94). Catalysed by glycerol-3-phosphate dehydrogenase (NAD(P)+): FLP15_08160.
sn-Glycerol 3-phosphate <=> 1-Acyl-sn-glycerol 3-phosphate. Acyl phosphate + sn-Glycerol 3-phosphate <=> 1-Acyl-sn-glycerol 3-phosphate + Orthophosphate (R12241, EC 2.3.1.275). Catalysed by acyl phosphate:glycerol-3-phosphate acyltransferase: plsY (FLP15_09585).
D-Ribulose 5-phosphate <=> D-Xylulose 5-phosphate (R01529, EC 5.1.3.1). Catalysed by ribulose-phosphate 3-epimerase: FLP15_00270.
2-Polyprenyl-6-methoxy-1,4-benzoquinone <=> 2-Polyprenyl-3-methyl-6-methoxy-1,4-benzoquinone. 2-Polyprenyl-6-methoxy-1,4-benzoquinone + S-Adenosyl-L-methionine <=> 2-Polyprenyl-3-methyl-6-methoxy-1,4-benzoquinone + S-Adenosyl-L-homocysteine (R08774). Catalysed by demethylmenaquinone methyltransferase / 2-methoxy-6-polyprenyl-1,4-benzoquinol methylase: FLP15_11355.
D-Fructose 6-phosphate <=> D-Fructose 1,6-bisphosphate. ATP + D-Fructose 6-phosphate <=> ADP + D-Fructose 1,6-bisphosphate (R00756, EC 2.7.1.11). Catalysed by 6-phosphofructokinase 1: pfkA (FLP15_08180).
D-Fructose 1,6-bisphosphate <=> Glycerone phosphate + D-Glyceraldehyde 3-phosphate (R01068, EC 4.1.2.13). Catalysed by fructose-bisphosphate aldolase, class II: FLP15_00095, FLP15_09420.
D-Glyceraldehyde 3-phosphate <=> Glycerone phosphate (R01015, EC 5.3.1.1). Catalysed by triosephosphate isomerase (TIM): FLP15_09215.
D-Glyceraldehyde 3-phosphate <=> 3-Phospho-D-glyceroyl phosphate. D-Glyceraldehyde 3-phosphate + Orthophosphate + NAD+ <=> 3-Phospho-D-glyceroyl phosphate + NADH + H+ (R01061, EC 1.2.1.12). Catalysed by glyceraldehyde 3-phosphate dehydrogenase (phosphorylating): gap (FLP15_02300), gap (FLP15_05425).
D-Glyceraldehyde 3-phosphate + D-Fructose 6-phosphate <=> D-Erythrose 4-phosphate + D-Xylulose 5-phosphate. D-Fructose 6-phosphate + D-Glyceraldehyde 3-phosphate <=> D-Erythrose 4-phosphate + D-Xylulose 5-phosphate (R01067, EC 2.2.1.1). Catalysed by transketolase: tkt (FLP15_11125).
D-Glyceraldehyde 3-phosphate + Sedoheptulose 7-phosphate <=> D-Xylulose 5-phosphate + D-Ribose 5-phosphate. Sedoheptulose 7-phosphate + D-Glyceraldehyde 3-phosphate <=> D-Ribose 5-phosphate + D-Xylulose 5-phosphate (R01641, EC 2.2.1.1). Catalysed by transketolase: tkt.
D-Ribose 5-phosphate <=> 5-Phospho-alpha-D-ribose 1-diphosphate. ATP + D-Ribose 5-phosphate <=> AMP + 5-Phospho-alpha-D-ribose 1-diphosphate (R01049, EC 2.7.6.1). Catalysed by ribose-phosphate pyrophosphokinase: FLP15_12395.
D-Ribose 5-phosphate <=> D-Ribulose 5-phosphate (R01056, EC 5.3.1.6). Catalysed by ribose 5-phosphate isomerase A: rpiA (FLP15_02210).
D-Fructose 6-phosphate <=> D-Fructose 1,6-bisphosphate. D-Fructose 1,6-bisphosphate + H2O <=> D-Fructose 6-phosphate + Orthophosphate (R00762, EC 3.1.3.11). Catalysed by fructose-1,6-bisphosphatase III: FLP15_04115.
2-Oxoadipate <=> Glutaryl-CoA. 2-Oxoadipate + CoA + NAD+ <=> Glutaryl-CoA + CO2 + NADH + H+ (R01933, EC 1.2.1.-). Catalysed by dihydrolipoyl dehydrogenase: lpdA.
Indole <=> L-Tryptophan. L-Serine + Indole <=> L-Tryptophan + H2O (R00674, EC 4.2.1.20). Catalysed by tryptophan synthase alpha chain: FLP15_07565.
L-Arginine <=> L-Citrulline. L-Arginine + H2O <=> L-Citrulline + Ammonia (R00552, EC 3.5.3.6). Catalysed by arginine deiminase: arcA (FLP15_00755).
Agmatine <=> N-Carbamoylputrescine. Agmatine + H2O <=> N-Carbamoylputrescine + Ammonia (R01416, EC 3.5.3.12). Catalysed by agmatine deiminase: aguA (FLP15_02770).
Prephenate <=> 3-(4-Hydroxyphenyl)pyruvate. Prephenate + NAD+ <=> 3-(4-Hydroxyphenyl)pyruvate + CO2 + NADH + H+ (R01728, EC 1.3.1.12). Catalysed by prephenate dehydrogenase: FLP15_11685.
(S)-Malate <=> Fumarate. (S)-Malate <=> Fumarate + H2O (R01082, EC 4.2.1.2). Catalysed by fumarate hydratase, class II: FLP15_06365.
alpha-D-Glucose 6-phosphate <=> beta-D-Glucose 6-phosphate (R02739, EC 5.3.1.9). Catalysed by glucose-6-phosphate isomerase: FLP15_01510.
beta-D-Glucose 6-phosphate <=> D-Glucono-1,5-lactone 6-phosphate. beta-D-Glucose 6-phosphate + NADP+ <=> D-Glucono-1,5-lactone 6-phosphate + NADPH + H+ (R02736, EC 1.1.1.363, 1.1.1.49). Catalysed by glucose-6-phosphate 1-dehydrogenase: FLP15_02155.
6-Phospho-D-gluconate <=> D-Ribulose 5-phosphate. 6-Phospho-D-gluconate + NADP+ <=> D-Ribulose 5-phosphate + CO2 + NADPH + H+ (R01528, EC 1.1.1.44). Catalysed by 6-phosphogluconate dehydrogenase: gnd (FLP15_01635).
6-Phospho-D-gluconate <=> D-Ribulose 5-phosphate. 6-Phospho-D-gluconate + NAD+ <=> D-Ribulose 5-phosphate + CO2 + NADH + H+ (R10221, EC 1.1.1.343). Catalysed by 6-phosphogluconate dehydrogenase: gnd.
beta-D-Glucose 6-phosphate <=> D-Glucono-1,5-lactone 6-phosphate. beta-D-Glucose 6-phosphate + NAD+ <=> D-Glucono-1,5-lactone 6-phosphate + NADH + H+ (R10907, EC 1.1.1.363). Catalysed by glucose-6-phosphate 1-dehydrogenase: FLP15_02155.
alpha-D-Glucose 6-phosphate <=> beta-D-Fructose 6-phosphate (R02740, EC 5.3.1.9). Catalysed by glucose-6-phosphate isomerase: FLP15_01510.
alpha-D-Glucose 6-phosphate <=> D-Fructose 6-phosphate (R13199, EC 5.3.1.9). Catalysed by glucose-6-phosphate isomerase: FLP15_01510.
D-Glucose 6-phosphate <=> D-Glucose. ATP + D-Glucose <=> ADP + D-Glucose 6-phosphate (R00299, EC 2.7.1.2). Catalysed by glucokinase: FLP15_00695.
D-Gluconic acid <=> 6-Phospho-D-gluconate. ATP + D-Gluconic acid <=> ADP + 6-Phospho-D-gluconate (R01737, EC 2.7.1.12). Catalysed by gluconokinase: gntK (FLP15_01630).
D-Glucose 6-phosphate <=> D-Fructose 6-phosphate (R00771, EC 5.3.1.9). Catalysed by glucose-6-phosphate isomerase: FLP15_01510.
1D-myo-Inositol 3-phosphate <=> myo-Inositol. 1D-myo-Inositol 3-phosphate + H2O <=> myo-Inositol + Orthophosphate (R01187, EC 3.1.3.25). Catalysed by myo-inositol-1(or 4)-monophosphatase: FLP15_05285.
Starch <=> D-Glucose 1-phosphate. Starch + Orthophosphate <=> Amylose + D-Glucose 1-phosphate (R02111, EC 2.4.1.1). Catalysed by glycogen phosphorylase: FLP15_06280.
Starch <=> Maltose + Dextrin. Starch <=> Dextrin + Maltose (R02112, EC 3.2.1.1). Catalysed by alpha-amylase: FLP15_11405.
Maltodextrin <=> Maltose. Maltodextrin + H2O <=> Maltose (R11262, EC 3.2.1.1). Catalysed by alpha-amylase: FLP15_11405.
L-Homoserine <=> O-Succinyl-L-homoserine. Succinyl-CoA + L-Homoserine <=> CoA + O-Succinyl-L-homoserine (R01777, EC 2.3.1.46). Catalysed by homoserine O-succinyltransferase/O-acetyltransferase: FLP15_00210.
L-Threonine <=> 2-Oxobutanoate. L-Threonine <=> 2-Oxobutanoate + Ammonia (R00996, EC 4.3.1.19). Catalysed by threonine dehydratase: ilvA.
Penicillin <=> 6-Aminopenicillanate. Penicillin + H2O <=> Carboxylate + 6-Aminopenicillanate (R02170, EC 3.5.1.11). Catalysed by penicillin V amidase: FLP15_09210.
Fe-coproporphyrin III <=> Coproporphyrin III. Fe-coproporphyrin III + 2 H+ <=> Coproporphyrin III + Fe2+ (R11329, EC 4.99.1.9). Catalysed by protoporphyrin/coproporphyrin ferrochelatase: FLP15_07875, hemH.
Aminofructose 6-phosphate <=> Iminoerythrose 4-phosphate. Aminofructose 6-phosphate + D-Ribose 5-phosphate <=> Iminoerythrose 4-phosphate + Sedoheptulose 7-phosphate (R06590, EC 2.2.1.1). Catalysed by transketolase: tkt.
AMP <=> ADP. ATP + AMP <=> 2 ADP (R00127, EC 2.7.4.3). Catalysed by adenylate kinase: FLP15_01020.
IMP <=> 1-(5'-Phosphoribosyl)-5-formamido-4-imidazolecarboxamide. IMP + H2O <=> 1-(5'-Phosphoribosyl)-5-formamido-4-imidazolecarboxamide (R01127, EC 3.5.4.10). Catalysed by phosphoribosylaminoimidazolecarboxamide formyltransferase / IMP cyclohydrolase: purH (FLP15_07250).
IMP <=> Xanthosine 5'-phosphate. IMP + NAD+ + H2O <=> Xanthosine 5'-phosphate + NADH + H+ (R01130, EC 1.1.1.205). Catalysed by IMP dehydrogenase: guaB (FLP15_03985).
Xanthosine 5'-phosphate <=> Xanthine. Xanthosine 5'-phosphate + Diphosphate <=> Xanthine + 5-Phospho-alpha-D-ribose 1-diphosphate (R02142, EC 2.4.2.22, 2.4.2.8). Catalysed by hypoxanthine phosphoribosyltransferase: hpt (FLP15_02585), hpt (FLP15_07245); xanthine phosphoribosyltransferase: FLP15_09040.
Xanthosine <=> Xanthine. Xanthosine + Orthophosphate <=> Xanthine + alpha-D-Ribose 1-phosphate (R02297, EC 2.4.2.1). Catalysed by purine-nucleoside phosphorylase: deoD (FLP15_10015).
L-Asparagine <=> L-Aspartate. L-Asparagine + H2O <=> L-Aspartate + Ammonia (R00485, EC 3.5.1.1). Catalysed by L-asparaginase: FLP15_06540.
N-Acetylornithine <=> L-Ornithine. N-Acetylornithine + H2O <=> Acetate + L-Ornithine (R00669, EC 3.5.1.16). Catalysed by acetylornithine deacetylase: FLP15_04715, FLP15_05465.
(S)-Lactate <=> Pyruvate. (S)-Lactate + NAD+ <=> Pyruvate + NADH + H+ (R00703, EC 1.1.1.27). Catalysed by L-lactate dehydrogenase: FLP15_08190.
Ethanol <=> Acetaldehyde. Ethanol + NAD+ <=> Acetaldehyde + NADH + H+ (R00754, EC 1.1.1.1). Catalysed by acetaldehyde dehydrogenase / alcohol dehydrogenase: adhE (FLP15_01430).
L-Leucine <=> 4-Methyl-2-oxopentanoate. L-Leucine + 2-Oxoglutarate <=> 4-Methyl-2-oxopentanoate + L-Glutamate (R01090, EC 2.6.1.42). Catalysed by branched-chain amino acid aminotransferase: FLP15_09360.
alpha-D-Glucose <=> beta-D-Glucose (R01602, EC 5.1.3.3). Catalysed by aldose 1-epimerase: FLP15_00505, FLP15_07990.
beta-D-Glucose <=> beta-D-Glucose 6-phosphate. ATP + beta-D-Glucose <=> ADP + beta-D-Glucose 6-phosphate (R01600, EC 2.7.1.2). Catalysed by glucokinase: FLP15_00695.
Apo-[acyl-carrier protein] <=> Acyl-carrier protein. CoA + Apo-[acyl-carrier protein] <=> Adenosine 3',5'-bisphosphate + Acyl-carrier protein (R01625, EC 2.7.8.7). Catalysed by holo-[acyl-carrier protein] synthase: FLP15_10660.
alpha-D-Glucose <=> alpha-D-Glucose 6-phosphate. ATP + alpha-D-Glucose <=> ADP + alpha-D-Glucose 6-phosphate (R01786, EC 2.7.1.2). Catalysed by glucokinase: FLP15_00695.
N6-Acetyl-LL-2,6-diaminoheptanedioate <=> LL-2,6-Diaminoheptanedioate. N6-Acetyl-LL-2,6-diaminoheptanedioate + H2O <=> Acetate + LL-2,6-Diaminoheptanedioate (R02733, EC 3.5.1.47). Catalysed by N-acetyldiaminopimelate deacetylase: FLP15_04280.
(R,R)-Butane-2,3-diol <=> (R)-Acetoin. (R,R)-Butane-2,3-diol + NAD+ <=> (R)-Acetoin + NADH + H+ (R02946, EC 1.1.1.4). Catalysed by (R,R)-butanediol dehydrogenase / meso-butanediol dehydrogenase / diacetyl reductase: FLP15_10400.
5-Phosphoribosylamine <=> 5'-Phosphoribosylglycinamide. ATP + 5-Phosphoribosylamine + Glycine <=> ADP + Orthophosphate + 5'-Phosphoribosylglycinamide (R04144, EC 6.3.4.13). Catalysed by phosphoribosylamine---glycine ligase: purD (FLP15_07310).
5'-Phosphoribosylglycinamide <=> 5'-Phosphoribosyl-N-formylglycinamide. 10-Formyltetrahydrofolate + 5'-Phosphoribosylglycinamide <=> Tetrahydrofolate + 5'-Phosphoribosyl-N-formylglycinamide (R04325, EC 2.1.2.2). Catalysed by phosphoribosylglycinamide formyltransferase 1: purN (FLP15_07235).
5'-Phosphoribosyl-N-formylglycinamide <=> 2-(Formamido)-N1-(5'-phosphoribosyl)acetamidine. ATP + 5'-Phosphoribosyl-N-formylglycinamide + L-Glutamine + H2O <=> ADP + Orthophosphate + 2-(Formamido)-N1-(5'-phosphoribosyl)acetamidine + L-Glutamate (R04463, EC 6.3.5.3). Catalysed by phosphoribosylformylglycinamidine synthase subunit PurS: purS (FLP15_07095); phosphoribosylformylglycinamidine synthase subunit PurQ / glutaminase: purQ; phosphoribosylformylglycinamidine synthase subunit PurL: purL (FLP15_07105).
2-(Formamido)-N1-(5'-phosphoribosyl)acetamidine <=> Aminoimidazole ribotide. ATP + 2-(Formamido)-N1-(5'-phosphoribosyl)acetamidine <=> ADP + Orthophosphate + Aminoimidazole ribotide (R04208, EC 6.3.3.1). Catalysed by phosphoribosylformylglycinamidine cyclo-ligase: FLP15_07230.
Aminoimidazole ribotide <=> 5-Carboxyamino-1-(5-phospho-D-ribosyl)imidazole. ATP + Aminoimidazole ribotide + HCO3- <=> ADP + Orthophosphate + 5-Carboxyamino-1-(5-phospho-D-ribosyl)imidazole (R07404, EC 6.3.4.18). Catalysed by 5-(carboxyamino)imidazole ribonucleotide synthase: purK (FLP15_07335).
5-Carboxyamino-1-(5-phospho-D-ribosyl)imidazole <=> 1-(5-Phospho-D-ribosyl)-5-amino-4-imidazolecarboxylate (R07405, EC 5.4.99.18). Catalysed by 5-(carboxyamino)imidazole ribonucleotide mutase: purE (FLP15_07330).
1-(5-Phospho-D-ribosyl)-5-amino-4-imidazolecarboxylate <=> 1-(5'-Phosphoribosyl)-5-amino-4-(N-succinocarboxamide)-imidazole. ATP + 1-(5-Phospho-D-ribosyl)-5-amino-4-imidazolecarboxylate + L-Aspartate <=> ADP + Orthophosphate + 1-(5'-Phosphoribosyl)-5-amino-4-(N-succinocarboxamide)-imidazole (R04591, EC 6.3.2.6). Catalysed by phosphoribosylaminoimidazole-succinocarboxamide synthase: FLP15_07090.
1-(5'-Phosphoribosyl)-5-amino-4-imidazolecarboxamide <=> 1-(5'-Phosphoribosyl)-5-formamido-4-imidazolecarboxamide. 10-Formyltetrahydrofolate + 1-(5'-Phosphoribosyl)-5-amino-4-imidazolecarboxamide <=> Tetrahydrofolate + 1-(5'-Phosphoribosyl)-5-formamido-4-imidazolecarboxamide (R04560, EC 2.1.2.3). Catalysed by phosphoribosylaminoimidazolecarboxamide formyltransferase / IMP cyclohydrolase: purH.
N6-Acetyl-LL-2,6-diaminoheptanedioate <=> N-Acetyl-L-2-amino-6-oxopimelate. N6-Acetyl-LL-2,6-diaminoheptanedioate + 2-Oxoglutarate <=> N-Acetyl-L-2-amino-6-oxopimelate + L-Glutamate (R04467, EC 2.6.1.-). Catalysed by aminotransferase: FLP15_02670.
2-Octaprenyl-6-methoxy-1,4-benzoquinone <=> 2-Octaprenyl-3-methyl-6-methoxy-1,4-benzoquinone. 2-Octaprenyl-6-methoxy-1,4-benzoquinone + S-Adenosyl-L-methionine <=> 2-Octaprenyl-3-methyl-6-methoxy-1,4-benzoquinone + S-Adenosyl-L-homocysteine (R04990). Catalysed by demethylmenaquinone methyltransferase / 2-methoxy-6-polyprenyl-1,4-benzoquinol methylase: FLP15_11355.
meso-2,3-Butanediol <=> (S)-Acetoin. meso-2,3-Butanediol + NAD+ <=> (S)-Acetoin + NADH + H+ (R10504, EC 1.1.1.-). Catalysed by (R,R)-butanediol dehydrogenase / meso-butanediol dehydrogenase / diacetyl reductase: FLP15_10400.
Links Sinigrin and Sinigrin-6-phosphate. Sinigrin + Protein N(pi)-phospho-L-histidine <=> Sinigrin-6-phosphate + Protein histidine (R13791, EC 2.7.1.-). Catalysed by beta-glucoside PTS system EIICBA component: FLP15_07575.
UDP-glucose <=> D-Glucose 1-phosphate. UTP + D-Glucose 1-phosphate <=> Diphosphate + UDP-glucose (R00289, EC 2.7.7.9). Catalysed by UTP--glucose-1-phosphate uridylyltransferase: galU (FLP15_08155).
Sucrose <=> D-Fructose. Sucrose + H2O <=> D-Fructose + D-Glucose (R00801, EC 3.2.1.20). Catalysed by alpha-glucosidase: FLP15_11400.
Enzyme N6-(dihydrolipoyl)lysine + NAD+ <=> Enzyme N6-(lipoyl)lysine + NADH + H+ (R07618, EC 1.8.1.4). Catalysed by dihydrolipoyl dehydrogenase: lpdA.
Sinigrin-6-phosphate + H2O <=> Allyl isothiocyanate + Sulfate + D-Glucose 6-phosphate (R13792, EC 3.2.1.86). Catalysed by 6-phospho-beta-glucosidase: FLP15_03655, FLP15_04985, FLP15_07400, FLP15_07580, FLP15_10775, FLP15_11005, ascB (FLP15_11365).

## Modules complete in this genome
Valine/isoleucine biosynthesis, pyruvate => valine / 2-oxobutanoate => isoleucine (M00019)
Cysteine biosynthesis, serine => cysteine (M00021)
C10-C20 isoprenoid biosynthesis, bacteria (M00364)
Threonine biosynthesis, aspartate => homoserine => threonine (M00018)

## Related pathways
Glycolysis / Gluconeogenesis; Citrate cycle (TCA cycle); Pentose phosphate pathway; Mycolic acid biosynthesis; Ubiquinone and other terpenoid-quinone biosynthesis; Arginine biosynthesis; Purine metabolism; Alanine, aspartate and glutamate metabolism; Glycine, serine and threonine metabolism; Monobactam biosynthesis; Cysteine and methionine metabolism; Valine, leucine and isoleucine degradation; Valine, leucine and isoleucine biosynthesis; Lysine biosynthesis; Carbapenem biosynthesis; Histidine metabolism; Tryptophan metabolism; Phenylalanine, tyrosine and tryptophan biosynthesis; Cyanoamino acid metabolism; Starch and sucrose metabolism; Streptomycin biosynthesis; Polyketide sugar unit biosynthesis; Glycerophospholipid metabolism; Glyoxylate and dicarboxylate metabolism; Butanoate metabolism; Riboflavin metabolism; Pantothenate and CoA biosynthesis; Porphyrin metabolism; Terpenoid backbone biosynthesis
